Carbon fixation in photosynthetic organisms - Bifidobacterium bifidum BGN4
KEGG pathway bbf00710
Organism: Bifidobacterium bifidum BGN4 (Prokaryotes > Bacteria > Actinomycetota > Bifidobacterium)
The steps and any description are KEGG's general ones. This genome's genes are matched to them by orthology.
Class: Metabolism > Energy metabolism

## Reductive pentose phosphate cycle (Calvin cycle) (module M00165, partly present)
(1) CO2 + D-Ribulose 1,5-bisphosphate => 3-Phospho-D-glycerate. Reaction R00024. No gene is listed for this step.
(2) 3-Phospho-D-glycerate => 3-Phospho-D-glyceroyl phosphate. ATP + 3-Phospho-D-glycerate <=> ADP + 3-Phospho-D-glyceroyl phosphate (R01512, EC 2.7.2.3). Catalysed by phosphoglycerate kinase: pgk (BBB_0963).
(3) 3-Phospho-D-glyceroyl phosphate => D-Glyceraldehyde 3-phosphate. D-Glyceraldehyde 3-phosphate + Orthophosphate + NAD+ <=> 3-Phospho-D-glyceroyl phosphate + NADH + H+ (R01061, EC 1.2.1.12). Catalysed by glyceraldehyde 3-phosphate dehydrogenase (phosphorylating): gap (BBB_0570).
(4) D-Glyceraldehyde 3-phosphate <=> Glycerone phosphate (R01015, EC 5.3.1.1). Catalysed by triosephosphate isomerase (TIM): tpiA (BBB_0962).
(5) D-Glyceraldehyde 3-phosphate + Glycerone phosphate => D-Fructose 1,6-bisphosphate. D-Fructose 1,6-bisphosphate <=> Glycerone phosphate + D-Glyceraldehyde 3-phosphate (R01068, EC 4.1.2.13). Catalysed by fructose-bisphosphate aldolase, class II: fbaA (BBB_0133).
(6) D-Fructose 1,6-bisphosphate => D-Fructose 6-phosphate. Reaction R00762. No gene is listed for this step.
(7) D-Fructose 6-phosphate + D-Glyceraldehyde 3-phosphate <=> D-Erythrose 4-phosphate + D-Xylulose 5-phosphate (R01067, EC 2.2.1.1). Catalysed by transketolase: tkt (BBB_0952).
(8) D-Erythrose 4-phosphate + Glycerone phosphate => Sedoheptulose 1,7-bisphosphate. Sedoheptulose 1,7-bisphosphate <=> Glycerone phosphate + D-Erythrose 4-phosphate (R01829, EC 4.1.2.13). Catalysed by fructose-bisphosphate aldolase, class II: fbaA.
(9) From the product of step 7: D-Erythrose 4-phosphate + D-Fructose 6-phosphate => Sedoheptulose 7-phosphate + D-Glyceraldehyde 3-phosphate. Sedoheptulose 7-phosphate + D-Glyceraldehyde 3-phosphate <=> D-Erythrose 4-phosphate + D-Fructose 6-phosphate (R08575, EC 2.2.1.2). Catalysed by transaldolase: tal (BBB_0953).
(10) From the product of step 8: Sedoheptulose 1,7-bisphosphate => Sedoheptulose 7-phosphate. Reaction R01845. No gene is listed for this step.
(11) Sedoheptulose 7-phosphate + D-Glyceraldehyde 3-phosphate <=> D-Ribose 5-phosphate + D-Xylulose 5-phosphate (R01641, EC 2.2.1.1). Catalysed by transketolase: tkt.
(12) D-Ribose 5-phosphate <=> D-Ribulose 5-phosphate (R01056, EC 5.3.1.6). Catalysed by ribose 5-phosphate isomerase A: rpiA (BBB_1498).
(13) From the product of step 11: D-Xylulose 5-phosphate => D-Ribulose 5-phosphate. D-Ribulose 5-phosphate <=> D-Xylulose 5-phosphate (R01529, EC 5.1.3.1). Catalysed by ribulose-phosphate 3-epimerase: rpe (BBB_0924).
(14) D-Ribulose 5-phosphate => D-Ribulose 1,5-bisphosphate. Reaction R01523. No gene is listed for this step.

## Further reactions
* Phosphoenolpyruvate => Oxaloacetate. Orthophosphate + Oxaloacetate <=> H2O + Phosphoenolpyruvate + CO2 (R00345, EC 4.1.1.31). Catalysed by phosphoenolpyruvate carboxylase: ppc (BBB_0039).
